A KEGG organism pathway
Organism: Weissella tructae W-1 (Prokaryotes > Bacteria > Bacilli > Weissella)
Genes are placed on KEGG's reference pathway by orthology. The organism may not use every step.
Only part of this genome's gene assignments is listed here.

## Reaction sequence 1
(1) ADP => dADP. dADP + Thioredoxin disulfide + H2O <=> Thioredoxin + ADP (R02017, EC 1.17.4.1). Catalysed by ribonucleoside-diphosphate reductase alpha chain: nrdE (KHQ32_01565); ribonucleoside-diphosphate reductase beta chain: nrdF (KHQ32_01570).
(2) dADP <=> dATP. ATP + dADP <=> ADP + dATP (R01137, EC 2.7.4.6). Catalysed by nucleoside-diphosphate kinase: ndk (KHQ32_03455).
(3) New starting compound: GDP => dGDP. dGDP + Thioredoxin disulfide + H2O <=> GDP + Thioredoxin (R02019, EC 1.17.4.1). Catalysed by ribonucleoside-diphosphate reductase alpha chain: nrdE; ribonucleoside-diphosphate reductase beta chain: nrdF.
(4) dGDP <=> dGTP. ATP + dGDP <=> ADP + dGTP (R01857, EC 2.7.4.6). Catalysed by nucleoside-diphosphate kinase: ndk.
(5) New starting compound: CDP => dCDP. dCDP + Thioredoxin disulfide + H2O <=> Thioredoxin + CDP (R02024, EC 1.17.4.1). Catalysed by ribonucleoside-diphosphate reductase alpha chain: nrdE; ribonucleoside-diphosphate reductase beta chain: nrdF.
(6) dCDP <=> dCTP. ATP + dCDP <=> ADP + dCTP (R02326, EC 2.7.4.6). Catalysed by nucleoside-diphosphate kinase: ndk.
(7) New starting compound: UDP <=> dUDP. dUDP + Thioredoxin disulfide + H2O <=> Thioredoxin + UDP (R02018, EC 1.17.4.1). Catalysed by ribonucleoside-diphosphate reductase alpha chain: nrdE; ribonucleoside-diphosphate reductase beta chain: nrdF.
(8) dUDP <=> dUTP. ATP + dUDP <=> ADP + dUTP (R02331, EC 2.7.4.6). Catalysed by nucleoside-diphosphate kinase: ndk.

## Reaction sequence 2
(1) UDP <=> dUDP. Reaction R02018 (nrdE, nrdF), as in step 7 of reaction sequence 1.
(2) dUDP <=> dUTP. Reaction R02331 (ndk), as in step 8 of reaction sequence 1.
(3) dUTP => dUMP. dUTP + H2O <=> dUMP + Diphosphate (R02100, EC 3.6.1.23). Catalysed by dUTP diphosphatase: KHQ32_05670.
(4) dUMP => dTMP. dUMP + 5,10-Methylenetetrahydrofolate <=> Dihydrofolate + dTMP (R02101, EC 2.1.1.45). Catalysed by thymidylate synthase: KHQ32_01290.
(5) dTMP => dTDP. ATP + dTMP <=> ADP + dTDP (R02094, EC 2.7.4.9). Catalysed by dTMP kinase: tmk (KHQ32_06150).
(6) dTDP <=> dTTP. ATP + dTDP <=> ADP + dTTP (R02093, EC 2.7.4.6). Catalysed by nucleoside-diphosphate kinase: ndk.

## Reaction sequence 3
(1) IMP => Xanthosine 5'-phosphate. IMP + NAD+ + H2O <=> Xanthosine 5'-phosphate + NADH + H+ (R01130, EC 1.1.1.205). Catalysed by IMP dehydrogenase: KHQ32_02220.
(2) Xanthosine 5'-phosphate => GMP. ATP + Xanthosine 5'-phosphate + Ammonia <=> AMP + Diphosphate + GMP (R01230, EC 6.3.5.2). Catalysed by GMP synthase (glutamine-hydrolysing): guaA (KHQ32_06910). Alternatively: ATP + Xanthosine 5'-phosphate + L-Glutamine + H2O <=> AMP + Diphosphate + GMP + L-Glutamate (R01231, EC 6.3.5.2). Catalysed by GMP synthase (glutamine-hydrolysing): guaA.
(3) GMP <=> GDP. ATP + GMP <=> ADP + GDP (R00332, EC 2.7.4.8). Catalysed by guanylate kinase: KHQ32_00460, gmk (KHQ32_05065).
(4) GDP <=> GTP. ATP + GDP <=> ADP + GTP (R00330, EC 2.7.4.6). Catalysed by nucleoside-diphosphate kinase: ndk.

## Reaction sequence 4
(1) UMP <=> UDP. ATP + UMP <=> ADP + UDP (R00158, EC 2.7.4.22). Catalysed by uridylate kinase: pyrH (KHQ32_04035).
(2) UDP <=> UTP. ATP + UDP <=> ADP + UTP (R00156, EC 2.7.4.6). Catalysed by nucleoside-diphosphate kinase: ndk.
(3) UTP => CTP. ATP + UTP + Ammonia <=> ADP + Orthophosphate + CTP (R00571, EC 6.3.4.2). Catalysed by CTP synthase: KHQ32_00400. Alternatively: ATP + UTP + L-Glutamine + H2O <=> ADP + Orthophosphate + CTP + L-Glutamate (R00573, EC 6.3.4.2). Catalysed by CTP synthase: KHQ32_00400.
(4) CTP <=> CDP. ATP + CDP <=> ADP + CTP (R00570, EC 2.7.4.6). Catalysed by nucleoside-diphosphate kinase: ndk.

## Reaction sequence 5
(1) IMP => N6-(1,2-Dicarboxyethyl)-AMP. GTP + IMP + L-Aspartate <=> GDP + Orthophosphate + N6-(1,2-Dicarboxyethyl)-AMP (R01135, EC 6.3.4.4). Catalysed by adenylosuccinate synthase: KHQ32_00675.
(2) N6-(1,2-Dicarboxyethyl)-AMP => AMP. N6-(1,2-Dicarboxyethyl)-AMP <=> Fumarate + AMP (R01083, EC 4.3.2.2). Catalysed by adenylosuccinate lyase: purB (KHQ32_04840).
(3) AMP <=> ADP. ATP + AMP <=> 2 ADP (R00127, EC 2.7.4.3). Catalysed by adenylate kinase: KHQ32_05990.
(4) ADP <=> ATP. ATP + NDP <=> ADP + Nucleoside triphosphate (R00331, EC 2.7.4.6). Catalysed by nucleoside-diphosphate kinase: ndk.

## Reaction sequence 6 (genes listed for only part of it)
(1) GMP => Guanosine. GMP + H2O <=> Guanosine + Orthophosphate (R01227, EC 3.1.3.5). Catalysed by 5'-nucleotidase: KHQ32_02135.
(2) Guanosine <=> Guanine. Guanosine + Orthophosphate <=> Guanine + alpha-D-Ribose 1-phosphate (R02147, EC 2.4.2.1). Catalysed by purine-nucleoside phosphorylase: deoD (KHQ32_05435).
(3) Guanine => Xanthine. Reaction R01676.
(4) Xanthine => Urate. Reaction R02103 or R02107.

## Further reactions
  IMP => Inosine. IMP + H2O <=> Inosine + Orthophosphate (R01126, EC 3.1.3.5). Catalysed by 5'-nucleotidase: KHQ32_02135.
  AMP => Adenosine. AMP + H2O <=> Adenosine + Orthophosphate (R00183, EC 3.1.3.5). Catalysed by 5'-nucleotidase: KHQ32_02135.
  Inosine <=> Hypoxanthine. Inosine + Orthophosphate <=> Hypoxanthine + alpha-D-Ribose 1-phosphate (R01863, EC 2.4.2.1). Catalysed by purine-nucleoside phosphorylase: deoD.
  Adenine <=> AMP. AMP + Diphosphate <=> Adenine + 5-Phospho-alpha-D-ribose 1-diphosphate (R00190, EC 2.4.2.7). Catalysed by adenine phosphoribosyltransferase: KHQ32_04345.
  Adenine => Hypoxanthine. Adenine + H2O <=> Hypoxanthine + Ammonia (R01244, EC 3.5.4.2). Catalysed by adenine deaminase: ade (KHQ32_03175).
  Hypoxanthine => IMP. IMP + Diphosphate <=> Hypoxanthine + 5-Phospho-alpha-D-ribose 1-diphosphate (R01132, EC 2.4.2.8). Catalysed by hypoxanthine phosphoribosyltransferase: KHQ32_00680, hpt (KHQ32_01355).
  GMP => IMP. IMP + Ammonia + NADP+ <=> GMP + NADPH + H+ (R01134, EC 1.7.1.7). Catalysed by GMP reductase: KHQ32_00830.
  dGMP => Deoxyguanosine. dGMP + H2O <=> Deoxyguanosine + Orthophosphate (R01968, EC 3.1.3.5). Catalysed by 5'-nucleotidase: KHQ32_02135.
  Deoxyguanosine <=> Guanine. Deoxyguanosine + Orthophosphate <=> Guanine + 2-Deoxy-D-ribose 1-phosphate (R01969, EC 2.4.2.1). Catalysed by purine-nucleoside phosphorylase: deoD.
  Guanine => GMP. GMP + Diphosphate <=> Guanine + 5-Phospho-alpha-D-ribose 1-diphosphate (R01229, EC 2.4.2.22, 2.4.2.8). Catalysed by hypoxanthine phosphoribosyltransferase: KHQ32_00680, hpt; xanthine phosphoribosyltransferase: KHQ32_00140.
  dGMP <=> dGDP. ATP + dGMP <=> ADP + dGDP (R02090, EC 2.7.4.8). Catalysed by guanylate kinase: KHQ32_00460, gmk.
  Uracil => UMP. UMP + Diphosphate <=> Uracil + 5-Phospho-alpha-D-ribose 1-diphosphate (R00966, EC 2.4.2.9). Catalysed by uracil phosphoribosyltransferase: upp (KHQ32_06335); pyrimidine operon attenuation protein / uracil phosphoribosyltransferase: pyrR (KHQ32_04860).
  UMP => Uridine. UMP + H2O <=> Uridine + Orthophosphate (R00963, EC 3.1.3.5). Catalysed by 5'-nucleotidase: KHQ32_02135.
  Uridine => UMP. ATP + Uridine <=> ADP + UMP (R00964, EC 2.7.1.48). Catalysed by uridine kinase: udk (KHQ32_02735).
  Uridine => UMP. GTP + Uridine <=> GDP + UMP (R00968, EC 2.7.1.48). Catalysed by uridine kinase: udk.
  CMP => Cytidine. CMP + H2O <=> Cytidine + Orthophosphate (R00511, EC 3.1.3.5). Catalysed by 5'-nucleotidase: KHQ32_02135.
  Cytidine => CMP. ATP + Cytidine <=> ADP + CMP (R00513, EC 2.7.1.48). Catalysed by uridine kinase: udk.
  CMP <=> CDP. ATP + CMP <=> ADP + CDP (R00512, EC 2.7.4.25). Catalysed by CMP/dCMP kinase: cmk (KHQ32_03875).
  Cytidine => CMP. GTP + Cytidine <=> GDP + CMP (R00517, EC 2.7.1.48). Catalysed by uridine kinase: udk.
  Cytidine => Uridine. Cytidine + H2O <=> Uridine + Ammonia (R01878, EC 3.5.4.5). Catalysed by cytidine deaminase: KHQ32_04745.
  dCMP => dUMP. dCMP + H2O <=> dUMP + Ammonia (R01663, EC 3.5.4.12). Catalysed by dCMP deaminase: KHQ32_01285.
  dUMP => dUDP. ATP + dUMP <=> ADP + dUDP (R02098, EC 2.7.4.9). Catalysed by dTMP kinase: tmk.
  dUMP => Deoxyuridine. dUMP + H2O <=> Deoxyuridine + Orthophosphate (R02102, EC 3.1.3.5). Catalysed by 5'-nucleotidase: KHQ32_02135.
  Deoxyuridine => dUMP. ATP + Deoxyuridine <=> ADP + dUMP (R02099, EC 2.7.1.21). Catalysed by thymidine kinase: KHQ32_06360.
  dCMP => Deoxycytidine. dCMP + H2O <=> Deoxycytidine + Orthophosphate (R01664, EC 3.1.3.5). Catalysed by 5'-nucleotidase: KHQ32_02135.
  dCMP <=> dCDP. ATP + dCMP <=> ADP + dCDP (R01665, EC 2.7.4.25). Catalysed by CMP/dCMP kinase: cmk.
  Deoxycytidine => Deoxyuridine. Deoxycytidine + H2O <=> Deoxyuridine + Ammonia (R02485, EC 3.5.4.5). Catalysed by cytidine deaminase: KHQ32_04745.
  dTMP => Thymidine. dTMP + H2O <=> Thymidine + Orthophosphate (R01569, EC 3.1.3.5). Catalysed by 5'-nucleotidase: KHQ32_02135.
  Thymidine => dTMP. ATP + Thymidine <=> ADP + dTMP (R01567, EC 2.7.1.21). Catalysed by thymidine kinase: KHQ32_06360.
  Adenosine <=> Adenine. Adenosine + Orthophosphate <=> Adenine + alpha-D-Ribose 1-phosphate (R01561, EC 2.4.2.1). Catalysed by purine-nucleoside phosphorylase: deoD.
  Xanthine => Xanthosine 5'-phosphate. Xanthosine 5'-phosphate + Diphosphate <=> Xanthine + 5-Phospho-alpha-D-ribose 1-diphosphate (R02142, EC 2.4.2.22, 2.4.2.8). Catalysed by hypoxanthine phosphoribosyltransferase: KHQ32_00680, hpt; xanthine phosphoribosyltransferase: KHQ32_00140.
  Xanthosine 5'-phosphate => Xanthosine. Xanthosine 5'-phosphate + H2O <=> Xanthosine + Orthophosphate (R02719, EC 3.1.3.5). Catalysed by 5'-nucleotidase: KHQ32_02135.
  Xanthosine <=> Xanthine. Xanthosine + Orthophosphate <=> Xanthine + alpha-D-Ribose 1-phosphate (R02297, EC 2.4.2.1). Catalysed by purine-nucleoside phosphorylase: deoD.
  XTP => Xanthosine 5'-phosphate. XTP + H2O <=> Xanthosine 5'-phosphate + Diphosphate (R02720, EC 3.6.1.66). Catalysed by XTP/dITP diphosphohydrolase: KHQ32_02400, KHQ32_04585.
  dIDP <=> dITP. ATP + dIDP <=> ADP + dITP (R03530, EC 2.7.4.6). Catalysed by nucleoside-diphosphate kinase: ndk.
  dITP => 2'-Deoxyinosine 5'-phosphate. dITP + H2O <=> 2'-Deoxyinosine 5'-phosphate + Diphosphate (R03531, EC 3.6.1.66). Catalysed by XTP/dITP diphosphohydrolase: KHQ32_02400, KHQ32_04585.
  2'-Deoxyinosine 5'-phosphate => Deoxyinosine. 2'-Deoxyinosine 5'-phosphate + H2O <=> Deoxyinosine + Orthophosphate (R12958, EC 3.1.3.5). Catalysed by 5'-nucleotidase: KHQ32_02135.
  Deoxyinosine <=> Hypoxanthine. Deoxyinosine + Orthophosphate <=> Hypoxanthine + 2-Deoxy-D-ribose 1-phosphate (R02748, EC 2.4.2.1). Catalysed by purine-nucleoside phosphorylase: deoD.
  IDP <=> ITP. ATP + IDP <=> ADP + ITP (R00722, EC 2.7.4.6). Catalysed by nucleoside-diphosphate kinase: ndk.
  dAMP <=> dADP. ATP + dAMP <=> ADP + dADP (R01547, EC 2.7.4.3). Catalysed by adenylate kinase: KHQ32_05990.
  dAMP => Deoxyadenosine. dAMP + H2O <=> Deoxyadenosine + Orthophosphate (R02088, EC 3.1.3.5). Catalysed by 5'-nucleotidase: KHQ32_02135.
  Deoxyadenosine <=> Adenine. Deoxyadenosine + Orthophosphate <=> Adenine + 2-Deoxy-D-ribose 1-phosphate (R02557, EC 2.4.2.1). Catalysed by purine-nucleoside phosphorylase: deoD.

The pathway described above: Nucleotide metabolism - Weissella tructae W-1
KEGG pathway wtr01232
Class: Pathway map

## Modules complete in this genome
  Adenine ribonucleotide biosynthesis, IMP => ADP,ATP (M00049)
  Guanine ribonucleotide biosynthesis, IMP => GDP,GTP (M00050)
  Pyrimidine ribonucleotide biosynthesis, UMP => UDP/UTP,CDP/CTP (M00052)
  Deoxyribonucleotide biosynthesis, ADP/GDP/CDP/UDP => dATP/dGTP/dCTP/dUTP (M00053)
  Pyrimidine deoxyribonucleotide biosynthesis, UDP => dTTP (M00938)
